L-methionine biosynthesis I in Ruminococcus sp.
Subsystem of Generated by homology with MetaCyc database (JunGeng/Microbiota-D3), a genome-scale metabolic model of Ruminococcus sp.. It holds 3 reactions and 3 genes.

1. homoserine O-succinyltransferase, EC 2.3.1.46
   L-homoserine + succinyl-CoA => coenzyme A + O-succinyl-L-homoserine  (system)
   Genes: YP_007782508.1

2. cob(I)alamin-dependent methionine synthase, EC 2.1.1.13
   5-METHYL-THF-GLU-N + L-homocysteine => L-methionine + H4PteGlun  (system)
   Genes: YP_007783481.1

3. 2-iminopropanoate deaminase, EC 3.5.99.10
   2-iminopropanoate + H2O => ammonium + pyruvate  (system)
   Genes: YP_007783635.1